Cardiolipin Biosynthesis CL(16:1(9Z)/16:1(9Z)/18:1(11Z)/18:1(9Z)) (SMP0077735, PW078751)

Organism: Bos taurus
Category: Metabolic

Summary
Cardiolipin (CL) is an important component of the inner mitochondrial membrane where it constitutes about 20% of the total lipid composition. It is essential for the optimal function of numerous enzymes that are involved in mitochondrial energy metabolism. (Wikipedia) Cardiolipin biosynthesis occurs mainly in the mitochondria, but there also exists an alternative synthesis route for CDP-diacylglycerol that takes place in the endoplasmic reticulum. This second route may supplement this pathway. All membrane-localized enzymes are coloured dark green in the image. First, dihydroxyacetone phosphate (or glycerone phosphate) from glycolysis is used by the cytosolic enzyme glycerol-3-phosphate dehydrogenase [NAD(+)] to synthesize sn-glycerol 3-phosphate. Second, the mitochondrial outer membrane enzyme glycerol-3-phosphate acyltransferase esterifies an acyl-group to the sn-1 position of sn-glycerol 3-phosphate to form 1-acyl-sn-glycerol 3-phosphate (lysophosphatidic acid or LPA). Third, the enzyme 1-acyl-sn-glycerol-3-phosphate acyltransferase converts LPA into phosphatidic acid (PA or 1,2-diacyl-sn-glycerol 3-phosphate) by esterifying an acyl-group to the sn-2 position of the glycerol backbone. PA is then transferred to the inner mitochondrial membrane to continue cardiolipin synthesis. Fourth, magnesium-dependent phosphatidate cytidylyltransferase catalyzes the conversion of PA into CDP-diacylglycerol. Fifth, CDP-diacylglycerol--glycerol-3-phosphate 3-phosphatidyltransferase synthesizes phosphatidylglycerophosphate (PGP). Sixth, phosphatidylglycerophosphatase and protein-tyrosine phosphatase dephosphorylates PGP to form phosphatidylglycerol (PG). Last, cardiolipin synthase catalyzes the synthesis of cardiolipin by transferring a phosphatidyl group from a second CDP-diacylglycerol to PG. It requires a divalent metal cation cofactor.

Steps
1. NADH + Dihydroxyacetone phosphate + Hydrogen Ion => NAD + Glycerol 3-phosphate; catalysed by Glycerol-3-phosphate dehydrogenase [NAD(+)], cytoplasmic (GPD1)
2. Palmitoleyl-CoA + Glycerol 3-phosphate => Coenzyme A + LPA(16:1(9Z)/0:0); catalysed by Dihydroxyacetone phosphate acyltransferase (GNPAT)
3. LPA(16:1(9Z)/0:0) + Palmitoleyl-CoA => Coenzyme A + PA(16:1(9Z)/16:1(9Z)); catalysed by 1-acyl-sn-glycerol-3-phosphate acyltransferase delta (AGPAT4)
4. Transport: PA(16:1(9Z)/16:1(9Z)) [Mitochondrial Outer Membrane] => PA(16:1(9Z)/16:1(9Z)) [Mitochondrial Inner Membrane]
5. Cytidine triphosphate + PA(16:1(9Z)/16:1(9Z)) => CDP-DG(16:1(9Z)/16:1(9Z)) + Pyrophosphate; catalysed by Phosphatidate cytidylyltransferase 2 (CDS2); EC 2.7.7.41
6. CDP-DG(16:1(9Z)/16:1(9Z)) + Glycerol 3-phosphate => Cytidine monophosphate + PGP(16:1(9Z)/16:1(9Z)); catalysed by CDP-diacylglycerol--glycerol-3-phosphate 3-phosphatidyltransferase, mitochondrial (PGS1); EC 2.7.8.5
7. PGP(16:1(9Z)/16:1(9Z)) + Water => PG(16:1(9Z)/16:1(9Z)) + Phosphate; catalysed by Protein tyrosine phosphatase, mitochondrial 1 (PTPMT1)
8. PG(16:1(9Z)/16:1(9Z)) + CDP-DG(18:1(11Z)/18:1(9Z)) => Cytidine monophosphate + CL(16:1(9Z)/16:1(9Z)/18:1(11Z)/18:1(9Z)); catalysed by CRLS1 protein (CRLS1)

Linked pathways
Glycolysis via Dihydroxyacetone phosphate

Proteins
Glycerol-3-phosphate dehydrogenase [NAD(+)], cytoplasmic (GPD1, Q5EA88); Phosphatidate cytidylyltransferase 2 (CDS2, A0JNC1); Dihydroxyacetone phosphate acyltransferase (GNPAT, A4IF87); CDP-diacylglycerol--glycerol-3-phosphate 3-phosphatidyltransferase, mitochondrial (PGS1, Q2KJ28); CRLS1 protein (CRLS1, A5PJS7); Protein tyrosine phosphatase, mitochondrial 1 (PTPMT1, Q2NKZ7); 1-acyl-sn-glycerol-3-phosphate acyltransferase delta (AGPAT4, Q5E9R2)

Metabolites
CDP-DG(16:1(9Z)/16:1(9Z)); CDP-DG(18:1(11Z)/18:1(9Z)); CL(16:1(9Z)/16:1(9Z)/18:1(11Z)/18:1(9Z)); Coenzyme A; Cytidine monophosphate; Cytidine triphosphate; Dihydroxyacetone phosphate; Glycerol 3-phosphate; Hydrogen Ion; LPA(16:1(9Z)/0:0); NAD; NADH; PA(16:1(9Z)/16:1(9Z)); PG(16:1(9Z)/16:1(9Z)); PGP(16:1(9Z)/16:1(9Z)); Palmitoleyl-CoA; Phosphate; Pyrophosphate; Water